AGORA2 Bacillus cereus Q1: Glutathione metabolism
Organism: Bacillus cereus Q1
8 reactions and 17 genes.

1. Alanyl Aminopeptidase (Cys-Gly) (AMPTASECG), EC 3.4.11.1, 3.4.11.2, 3.4.11.23, 3.4.13.-, 3.4.13.18
   L-cysteinylglycine + Water → L-cysteine + Glycine  (cytosol)
   Genes: (WP_000628426.1 or BCQ_RS26280 or BCQ_RS00710 or BCQ_RS08280) or BCQ_RS24015 or (BCQ_RS20195 or BCQ_RS18530) or BCQ_RS12145

2. Gamma-Glutamylcysteine Synthetase (GLUCYS), EC 6.3.2.2
   ATP + L-cysteine + L-glutamate → ADP + gamma-L-Glutamyl-L-cysteine + proton + hydrogenphosphate  (cytosol)
   Genes: BCQ_RS27800

3. Glutathione Synthetase (GTHS), EC 6.3.2.3
   ATP + gamma-L-Glutamyl-L-cysteine + Glycine → ADP + Reduced glutathione + proton + hydrogenphosphate  (cytosol)
   Genes: BCQ_RS27800

4. glutathione:NADP+ oxidoreductase (CoA-acylating) (GLTNOR)
   Coenzyme A + Reduced glutathione + Nicotinamide adenine dinucleotide phosphate ⇌ CoA-glutathione + Nicotinamide adenine dinucleotide phosphate - reduced  (cytosol)
   Genes: WP_000087602.1 or BCQ_RS04330

5. Glutathione: 15-HPETE oxidoreductase (GOR)
   15(S)-HPETE(1-) + 2 Reduced glutathione ⇌ Oxidized glutathione + Water + (15S)-15-Hydroxy-5,8,11-cis-13-trans-eicosatetraenoate  (cytosol)
   Genes: WP_000158181.1

6. Glutathione Peroxidase (GTHP), EC 1.11.1.9
   2 Reduced glutathione + Hydrogen peroxide → Oxidized glutathione + 2 Water  (cytosol)
   Genes: WP_000158181.1 or WP_000158181.1

7. 5-Oxoproline Amidohydrolase (ATP-Hydrolysing) (Ir) (OPAHir), EC 3.5.2.9
   5-oxoprolinate + ATP + 2 Water → ADP + L-glutamate + proton + hydrogenphosphate  (cytosol)
   Genes: BCQ_RS26340 or WP_001209831.1

8. trypanothione:hydroperoxide oxidoreductase (TPTHOR)
   N1,N8-Bis(glutathionyl)spermidine + Hydroperoxide ⇌ Water + ROH + Trypanothione disulfide  (cytosol)
   Genes: WP_001133472.1 or WP_000924421.1 or WP_000633716.1

Genes: WP_000628426.1, BCQ_RS26280, BCQ_RS00710, BCQ_RS08280, BCQ_RS24015, BCQ_RS20195, BCQ_RS18530, BCQ_RS12145, WP_000087602.1, BCQ_RS04330, BCQ_RS27800, WP_000158181.1, BCQ_RS26340, WP_001209831.1, WP_001133472.1, WP_000924421.1, WP_000633716.1